One subsystem of AGORA 1.03 Helicobacter cinaedi CCUG 18818, a genome-scale metabolic model of Helicobacter cinaedi CCUG 18818: 17 reactions and 16 genes.

reaction | equation | compartment | EC | gene rule | PMID
Aconitase | Citrate ⇌ Isocitrate | cytosol | 4.2.1.3 | 537971.5.peg.1264 | -
aconitase (half-reaction B, Isocitrate hydro-lyase) | cis-Aconitate + Water ⇌ Isocitrate | cytosol | 4.2.1.3 | 537971.5.peg.1264 or 537971.5.peg.1264 | -
Isocitrate Dehydrogenase (NADP) | Isocitrate + Nicotinamide adenine dinucleotide phosphate → 2-Oxoglutarate + carbon dioxide + Nicotinamide adenine dinucleotide phosphate - reduced | cytosol | - | 537971.5.peg.312 | -
2-oxoglutarate synthase (rev) | carbon dioxide + Reduced ferredoxin + Succinyl-CoA ⇌ 2-Oxoglutarate + Coenzyme A + Oxidized ferredoxin + proton | cytosol | - | 537971.5.peg.633 and 537971.5.peg.634 and 537971.5.peg.635 and 537971.5.peg.636 | -
aconitase (half-reaction A, Citrate hydro-lyase) | Citrate ⇌ cis-Aconitate + Water | cytosol | 4.2.1.3 | 537971.5.peg.1264 or 537971.5.peg.1264 | -
Oxaloacetate synthase, reversible | Citrate + Coenzyme A + proton ⇌ Acetyl-CoA + Water + Oxaloacetate | cytosol | - | 537971.5.peg.1764 | -
Malate Dehydrogenase | (S)-malate(2-) + Nicotinamide adenine dinucleotide ⇌ proton + Nicotinamide adenine dinucleotide - reduced + Oxaloacetate | cytosol | 1.1.1.299, 1.1.1.37 | 537971.5.peg.632 | -
pyruvate carboxylase | ATP + Bicarbonate + pyruvate → ADP + proton + Oxaloacetate + hydrogenphosphate | cytosol | 6.4.1.1 | 537971.5.peg.1191 or 537971.5.peg.1669 | -
fumarate reductase | Fumarate + Menaquinol 8 → Menaquinone 8 + Succinate | cytosol | - | 537971.5.peg.91 and 537971.5.peg.92 | -
Malate dehydrogenase (menaquinone 8 as acceptor) | (S)-malate(2-) + Menaquinone 8 → Menaquinol 8 + Oxaloacetate | cytosol | - | 537971.5.peg.1280 | -
succinate dehydrogenase (irreversible) (menaquinone8) | Menaquinone 8 + Succinate → Fumarate + Menaquinol 8 | cytosol | - | 537971.5.peg.90 and 537971.5.peg.91 and 537971.5.peg.92 | -
fumarate reductase | 2-Demethylmenaquinol 8 + Fumarate → 2-Demethylmenaquinone 8 + Succinate | cytosol | 1.3.99.1 | 537971.5.peg.91 and 537971.5.peg.92 | -
succinate dehydrogenase (irreversible) | Ubiquinone-8 + Succinate → Fumarate + Ubiquinol-8 | cytosol | - | 537971.5.peg.91 and 537971.5.peg.92 | -
fumarate reductase | Fumarate + Ubiquinol-8 → Ubiquinone-8 + Succinate | cytosol | - | - | -
Fumarase | Fumarate + Water ⇌ (S)-malate(2-) | cytosol | 4.2.1.2 | 537971.5.peg.1652 or 537971.5.peg.1653 | -
(S)-Malate:FAD oxidoreductase, irreversible | Flavin adenine dinucleotide oxidized + (S)-malate(2-) → Flavin adenine dinucleotide reduced + Oxaloacetate | cytosol | - | 537971.5.peg.1280 | -
Malate dehydrogenase (ubiquinone 8 as acceptor) | (S)-malate(2-) + Ubiquinone-8 → Oxaloacetate + Ubiquinol-8 | cytosol | - | 537971.5.peg.1280 | -

Genes: 537971.5.peg.1264, 537971.5.peg.91, 537971.5.peg.92, 537971.5.peg.1652, 537971.5.peg.1653, 537971.5.peg.312, 537971.5.peg.1280, 537971.5.peg.632, 537971.5.peg.1764, 537971.5.peg.633, 537971.5.peg.634, 537971.5.peg.635, 537971.5.peg.636, 537971.5.peg.1191, 537971.5.peg.1669, 537971.5.peg.90

Subsystem: Citric acid cycle